A KEGG organism pathway
Organism: Streptococcus agalactiae 138P (Prokaryotes > Bacteria > Bacilli > Streptococcus)
The steps and any description are KEGG's general ones. This genome's genes are matched to them by orthology.

## Reaction sequence 1
1) UDP => dUDP. dUDP + Thioredoxin disulfide + H2O <=> Thioredoxin + UDP (R02018, EC 1.17.4.1). Catalysed by ribonucleoside-diphosphate reductase alpha chain: V193_02305, V193_03875; ribonucleoside-diphosphate reductase beta chain: V193_02295, V193_03870.
2) dUDP <=> dUTP. ATP + dUDP <=> ADP + dUTP (R02331, EC 2.7.4.6). Catalysed by nucleoside-diphosphate kinase: V193_04280.
3) dUTP => dUMP. dUTP + H2O <=> dUMP + Diphosphate (R02100, EC 3.6.1.23). Catalysed by dUTP diphosphatase: V193_01610.
4) dUMP => dTMP. dUMP + 5,10-Methylenetetrahydrofolate <=> Dihydrofolate + dTMP (R02101, EC 2.1.1.45). Catalysed by thymidylate synthase: V193_05805.
5) dTMP => dTDP. ATP + dTMP <=> ADP + dTDP (R02094, EC 2.7.4.9). Catalysed by dTMP kinase: V193_07010.
6) dTDP <=> dTTP. ATP + dTDP <=> ADP + dTTP (R02093, EC 2.7.4.6). Catalysed by nucleoside-diphosphate kinase: V193_04280.

## Reaction sequence 2
1) UMP <=> UDP. ATP + UMP <=> ADP + UDP (R00158, EC 2.7.4.22). Catalysed by uridylate kinase: pyrH (V193_06755).
2) UDP <=> UTP. ATP + UDP <=> ADP + UTP (R00156, EC 2.7.4.6). Catalysed by nucleoside-diphosphate kinase: V193_04280.
3) UTP => CTP. ATP + UTP + Ammonia <=> ADP + Orthophosphate + CTP (R00571, EC 6.3.4.2). Catalysed by CTP synthase: V193_01595. Alternatively: ATP + UTP + L-Glutamine + H2O <=> ADP + Orthophosphate + CTP + L-Glutamate (R00573, EC 6.3.4.2). Catalysed by CTP synthase: V193_01595.
4) CTP <=> CDP. ATP + CDP <=> ADP + CTP (R00570, EC 2.7.4.6). Catalysed by nucleoside-diphosphate kinase: V193_04280.

## Reaction sequence 3
1) ADP => dADP. dADP + Thioredoxin disulfide + H2O <=> Thioredoxin + ADP (R02017, EC 1.17.4.1). Catalysed by ribonucleoside-diphosphate reductase alpha chain: V193_02305, V193_03875; ribonucleoside-diphosphate reductase beta chain: V193_02295, V193_03870.
2) dADP => dATP. ATP + dADP <=> ADP + dATP (R01137, EC 2.7.4.6). Catalysed by nucleoside-diphosphate kinase: V193_04280.
3) New starting compound: GDP => dGDP. dGDP + Thioredoxin disulfide + H2O <=> GDP + Thioredoxin (R02019, EC 1.17.4.1). Catalysed by ribonucleoside-diphosphate reductase alpha chain: V193_02305, V193_03875; ribonucleoside-diphosphate reductase beta chain: V193_02295, V193_03870.
4) dGDP => dGTP. ATP + dGDP <=> ADP + dGTP (R01857, EC 2.7.4.6). Catalysed by nucleoside-diphosphate kinase: V193_04280.
5) New starting compound: CDP => dCDP. dCDP + Thioredoxin disulfide + H2O <=> Thioredoxin + CDP (R02024, EC 1.17.4.1). Catalysed by ribonucleoside-diphosphate reductase alpha chain: V193_02305, V193_03875; ribonucleoside-diphosphate reductase beta chain: V193_02295, V193_03870.
6) dCDP <=> dCTP. ATP + dCDP <=> ADP + dCTP (R02326, EC 2.7.4.6). Catalysed by nucleoside-diphosphate kinase: V193_04280.
7) New starting compound: UDP => dUDP. Reaction R02018 (V193_02305, V193_03875, V193_02295, V193_03870), as in step 1 of reaction sequence 1.
8) dUDP <=> dUTP. Reaction R02331 (V193_04280), as in step 2 of reaction sequence 1.

## Reaction sequence 4
1) L-Glutamine => Carbamoyl phosphate. 2 ATP + L-Glutamine + HCO3- + H2O <=> 2 ADP + Orthophosphate + L-Glutamate + Carbamoyl phosphate (R00575, EC 6.3.5.5). Catalysed by carbamoyl-phosphate synthase large subunit: V193_04765, V193_06045; carbamoyl-phosphate synthase small subunit: V193_04770, V193_06050.
2) Carbamoyl phosphate => N-Carbamoyl-L-aspartate. Carbamoyl phosphate + L-Aspartate <=> Orthophosphate + N-Carbamoyl-L-aspartate (R01397, EC 2.1.3.2). Catalysed by aspartate carbamoyltransferase catalytic subunit: V193_04775.
3) N-Carbamoyl-L-aspartate <=> (S)-Dihydroorotate. (S)-Dihydroorotate + H2O <=> N-Carbamoyl-L-aspartate (R01993, EC 3.5.2.3). Catalysed by dihydroorotase: V193_04780.
4) (S)-Dihydroorotate <=> Orotate. (S)-Dihydroorotate + Fumarate <=> Orotate + Succinate (R01867, EC 1.3.98.1). Catalysed by dihydroorotate dehydrogenase (fumarate): V193_02825.
5) Orotate + 5-Phospho-alpha-D-ribose 1-diphosphate <=> Orotidine 5'-phosphate. Orotidine 5'-phosphate + Diphosphate <=> Orotate + 5-Phospho-alpha-D-ribose 1-diphosphate (R01870, EC 2.4.2.10). Catalysed by orotate phosphoribosyltransferase: V193_04785.
6) Orotidine 5'-phosphate => UMP. Orotidine 5'-phosphate <=> UMP + CO2 (R00965, EC 4.1.1.23). Catalysed by orotidine-5'-phosphate decarboxylase: V193_04790.

## Further reactions
Uracil => UMP. UMP + Diphosphate <=> Uracil + 5-Phospho-alpha-D-ribose 1-diphosphate (R00966, EC 2.4.2.9). Catalysed by uracil phosphoribosyltransferase: V193_07055; pyrimidine operon attenuation protein / uracil phosphoribosyltransferase: V193_06055.
UMP => Uridine. UMP + H2O <=> Uridine + Orthophosphate (R00963, EC 3.1.3.5). Catalysed by 5'-nucleotidase: V193_05895.
Uridine => UMP. ATP + Uridine <=> ADP + UMP (R00964, EC 2.7.1.48). Catalysed by uridine kinase: V193_03910.
Uridine => UMP. UTP + Uridine <=> UDP + UMP (R00967). Catalysed by uridine kinase: V193_03910.
Uridine => UMP. GTP + Uridine <=> GDP + UMP (R00968, EC 2.7.1.48). Catalysed by uridine kinase: V193_03910.
Uridine => UMP. ITP + Uridine <=> IDP + UMP (R00970). Catalysed by uridine kinase: V193_03910.
Uridine <=> Uracil. Uridine + Orthophosphate <=> Uracil + alpha-D-Ribose 1-phosphate (R01876, EC 2.4.2.3). Catalysed by uridine phosphorylase: V193_08905.
Uridine => UMP. dGTP + Uridine <=> dGDP + UMP (R01880). Catalysed by uridine kinase: V193_03910.
Uridine => UMP. dTTP + Uridine <=> dTDP + UMP (R02097). Catalysed by uridine kinase: V193_03910.
Uridine => UMP. dCTP + Uridine <=> dCDP + UMP (R02327). Catalysed by uridine kinase: V193_03910.
Uridine => UMP. dUTP + Uridine <=> dUDP + UMP (R02332). Catalysed by uridine kinase: V193_03910.
dUMP => dUDP. ATP + dUMP <=> ADP + dUDP (R02098, EC 2.7.4.9). Catalysed by dTMP kinase: V193_07010.
dUMP => Deoxyuridine. dUMP + H2O <=> Deoxyuridine + Orthophosphate (R02102, EC 3.1.3.5). Catalysed by 5'-nucleotidase: V193_05895.
Deoxyuridine => dUMP. ATP + Deoxyuridine <=> ADP + dUMP (R02099, EC 2.7.1.21). Catalysed by thymidine kinase: V193_04935.
Deoxyuridine <=> Uracil. Deoxyuridine + Orthophosphate <=> Uracil + 2-Deoxy-D-ribose 1-phosphate (R02484, EC 2.4.2.3). Catalysed by uridine phosphorylase: V193_08905.
dTMP => Thymidine. dTMP + H2O <=> Thymidine + Orthophosphate (R01569, EC 3.1.3.5). Catalysed by 5'-nucleotidase: V193_05895.
Thymidine => dTMP. ATP + Thymidine <=> ADP + dTMP (R01567, EC 2.7.1.21). Catalysed by thymidine kinase: V193_04935.
UTP => dUTP. UTP + Formate <=> dUTP + CO2 + H2O (R11635, EC 1.1.98.6). Catalysed by ribonucleoside-triphosphate reductase (formate): V193_08980.
Cytidine => CMP. ATP + Cytidine <=> ADP + CMP (R00513, EC 2.7.1.48). Catalysed by uridine kinase: V193_03910.
CMP => Cytidine. CMP + H2O <=> Cytidine + Orthophosphate (R00511, EC 3.1.3.5). Catalysed by 5'-nucleotidase: V193_05895.
Cytidine => CMP. UTP + Cytidine <=> UDP + CMP (R00516). Catalysed by uridine kinase: V193_03910.
CMP <=> CDP. ATP + CMP <=> ADP + CDP (R00512, EC 2.7.4.25). Catalysed by CMP/dCMP kinase: V193_06160.
dCMP => dUMP. dCMP + H2O <=> dUMP + Ammonia (R01663, EC 3.5.4.12). Catalysed by dCMP deaminase: V193_07615.
dCMP => Deoxycytidine. dCMP + H2O <=> Deoxycytidine + Orthophosphate (R01664, EC 3.1.3.5). Catalysed by 5'-nucleotidase: V193_05895.
dCMP <=> dCDP. ATP + dCMP <=> ADP + dCDP (R01665, EC 2.7.4.25). Catalysed by CMP/dCMP kinase: V193_06160.
2'-Deoxy-5-hydroxymethylcytidine-5'-diphosphate => 2'-Deoxy-5-hydroxymethylcytidine-5'-triphosphate. 2'-Deoxy-5-hydroxymethylcytidine-5'-diphosphate + ATP <=> 2'-Deoxy-5-hydroxymethylcytidine-5'-triphosphate + ADP (R00139, EC 2.7.4.6). Catalysed by nucleoside-diphosphate kinase: V193_04280.
Deoxycytidine => Deoxyuridine. Deoxycytidine + H2O <=> Deoxyuridine + Ammonia (R02485, EC 3.5.4.5). Catalysed by cytidine deaminase: V193_04415.
Cytidine => CMP. GTP + Cytidine <=> GDP + CMP (R00517, EC 2.7.1.48). Catalysed by uridine kinase: V193_03910.
Cytidine => CMP. dATP + Cytidine <=> dADP + CMP (R01548). Catalysed by uridine kinase: V193_03910.
Cytidine => Uridine. Cytidine + H2O <=> Uridine + Ammonia (R01878, EC 3.5.4.5). Catalysed by cytidine deaminase: V193_04415.
Cytidine => CMP. dGTP + Cytidine <=> dGDP + CMP (R02091). Catalysed by uridine kinase: V193_03910.
Cytidine => CMP. dCTP + Cytidine <=> dCDP + CMP (R02371). Catalysed by uridine kinase: V193_03910.
Cytidine => CMP. dUTP + Cytidine <=> dUDP + CMP (R02372). Catalysed by uridine kinase: V193_03910.
CTP => dCTP. CTP + Formate <=> dCTP + CO2 + H2O (R11636, EC 1.1.98.6). Catalysed by ribonucleoside-triphosphate reductase (formate): V193_08980.

The pathway described above: Pyrimidine metabolism - Streptococcus agalactiae 138P
KEGG pathway sagp00240
Class: Metabolism > Nucleotide metabolism

## Modules complete in this genome
Pyrimidine ribonucleotide biosynthesis, UMP => UDP/UTP,CDP/CTP (M00052)
Deoxyribonucleotide biosynthesis, ADP/GDP/CDP/UDP => dATP/dGTP/dCTP/dUTP (M00053)
Pyrimidine deoxyribonucleotide biosynthesis, UDP => dTTP (M00938)
